Pathway: Biosynthesis of secondary metabolites - Horticoccus luteus (part 2 of 2)
KEGG pathway ole01110
Organism: Horticoccus luteus (Prokaryotes > Bacteria > Verrucomicrobiota > Horticoccus)
The steps and any description are KEGG's general ones. This genome's genes are matched to them by orthology.

[Further reactions]
* Acetyl-CoA <=> Malonyl-CoA. ATP + Acetyl-CoA + HCO3- <=> ADP + Orthophosphate + Malonyl-CoA (R00742, EC 6.4.1.2). Catalysed by acetyl-CoA carboxylase, biotin carboxylase subunit: accC (K0B96_02145); acetyl-CoA carboxylase carboxyl transferase subunit alpha: K0B96_11475; acetyl-CoA carboxylase carboxyl transferase subunit beta: accD (K0B96_07250); acetyl-CoA carboxylase biotin carboxyl carrier protein: accB (K0B96_02150).
* Acetaldehyde <=> Acetate. Acetaldehyde + NAD+ + H2O <=> Acetate + NADH + H+ (R00710, EC 1.2.1.3). Catalysed by aldehyde dehydrogenase (NAD+): K0B96_02660.
* Acetate <=> Acetyl-CoA. ATP + Acetate + CoA <=> AMP + Diphosphate + Acetyl-CoA (R00235, EC 6.2.1.1). Catalysed by acetyl-CoA synthetase: acs (K0B96_08145).
* cis-beta-D-Glucosyl-2-hydroxycinnamate <=> cis-2-Hydroxycinnamate. cis-beta-D-Glucosyl-2-hydroxycinnamate + H2O <=> cis-2-Hydroxycinnamate + D-Glucose (R04998, EC 3.2.1.21). Catalysed by beta-glucosidase: K0B96_09835, K0B96_10405; beta-glucosidase: K0B96_14955.
* Malonyl-CoA <=> Dodecanoyl-[acyl-carrier protein]. Malonyl-CoA + Acetyl-CoA <=> Dodecanoyl-[acyl-carrier protein] (R11671). Catalysed by 3-oxoacyl-[acyl-carrier protein] reductase: fabG (K0B96_04115), K0B96_07580; enoyl-[acyl-carrier protein] reductase I: K0B96_08405; [acyl-carrier-protein] S-malonyltransferase: fabD.
* L-Aspartate <=> Oxaloacetate. L-Aspartate + 2-Oxoglutarate <=> Oxaloacetate + L-Glutamate (R00355, EC 2.6.1.1). Catalysed by aspartate aminotransferase: K0B96_08240.
* Pyruvate <=> Phosphoenolpyruvate. ATP + Pyruvate <=> ADP + Phosphoenolpyruvate (R00200, EC 2.7.1.40). Catalysed by pyruvate kinase: pyk (K0B96_13090).
* Pyruvate <=> Acetyl-CoA. Pyruvate + CoA + NAD+ <=> Acetyl-CoA + CO2 + NADH + H+ (R00209, EC 1.2.1.104). Catalysed by pyruvate dehydrogenase E1 component subunit alpha: pdhA (K0B96_05160); pyruvate dehydrogenase E1 component subunit beta: K0B96_05155; dihydrolipoyl dehydrogenase: lpdA; pyruvate dehydrogenase E2 component (dihydrolipoyllysine-residue acetyltransferase): K0B96_05150.
* Oxaloacetate <=> Phosphoenolpyruvate. GTP + Oxaloacetate <=> GDP + Phosphoenolpyruvate + CO2 (R00431, EC 4.1.1.32). Catalysed by phosphoenolpyruvate carboxykinase (GTP): K0B96_08760.
* Oxaloacetate <=> Phosphoenolpyruvate. ITP + Oxaloacetate <=> IDP + Phosphoenolpyruvate + CO2 (R00726, EC 4.1.1.32). Catalysed by phosphoenolpyruvate carboxykinase (GTP): K0B96_08760.
* Sinapyl alcohol <=> Syringyl lignin (R03919, EC 1.11.1.21). Catalysed by catalase-peroxidase: katG (K0B96_01470).
* L-Tyrosine <=> 3-(4-Hydroxyphenyl)pyruvate. L-Tyrosine + 2-Oxoglutarate <=> 3-(4-Hydroxyphenyl)pyruvate + L-Glutamate (R00734, EC 2.6.1.1, 2.6.1.9). Catalysed by aspartate aminotransferase: K0B96_08240; histidinol-phosphate aminotransferase: hisC.
* Coniferyl alcohol <=> Guaiacyl lignin (R02596, EC 1.11.1.21). Catalysed by catalase-peroxidase: katG.
* 4-Coumaryl alcohol <=> p-Hydroxyphenyl lignin (R04007, EC 1.11.1.21). Catalysed by catalase-peroxidase: katG.
* Dimethylallyl diphosphate <=> tRNA containing 6-isopentenyladenosine. Dimethylallyl diphosphate + tRNA adenine <=> Diphosphate + tRNA containing 6-isopentenyladenosine (R01122, EC 2.5.1.75). Catalysed by tRNA dimethylallyltransferase: miaA (K0B96_05275).
* Dimethylallyl diphosphate <=> 1-Hydroxy-2-methyl-2-butenyl 4-diphosphate. Dimethylallyl diphosphate + 2 Oxidized ferredoxin + H2O <=> 1-Hydroxy-2-methyl-2-butenyl 4-diphosphate + 2 Reduced ferredoxin + 2 H+ (R08210, EC 1.17.7.4). Catalysed by 4-hydroxy-3-methylbut-2-en-1-yl diphosphate reductase: ispH.
* 2-Oxoglutarate <=> Succinyl-CoA. 2-Oxoglutarate + CoA + NAD+ <=> Succinyl-CoA + CO2 + NADH + H+ (R08549, EC 1.2.1.105). Catalysed by 2-oxoglutarate dehydrogenase E1 component: K0B96_04440; dihydrolipoyl dehydrogenase: lpdA; 2-oxoglutarate dehydrogenase E2 component (dihydrolipoamide succinyltransferase): odhB (K0B96_04435).
* L-Glutamate <=> 2-Oxoglutarate. 2 L-Glutamate + NADP+ <=> L-Glutamine + 2-Oxoglutarate + NADPH + H+ (R00114, EC 1.4.1.13). Catalysed by glutamate synthase (NADPH) large chain: gltB (K0B96_16910); glutamate synthase (NADPH) small chain: K0B96_16905.
* L-Glutamate <=> L-Glutamyl 5-phosphate. ATP + L-Glutamate <=> ADP + L-Glutamyl 5-phosphate (R00239, EC 2.7.2.11). Catalysed by glutamate 5-kinase: proB (K0B96_11405).
* L-Glutamate <=> N-Acetyl-L-glutamate. Acetyl-CoA + L-Glutamate <=> CoA + N-Acetyl-L-glutamate (R00259, EC 2.3.1.1). Catalysed by glutamate N-acetyltransferase / amino-acid N-acetyltransferase: K0B96_01565; amino-acid N-acetyltransferase: argA (K0B96_06175); N-acetylglutamate synthase: K0B96_10240.
* N-Acetyl-L-glutamate <=> N-Acetyl-L-glutamate 5-phosphate. ATP + N-Acetyl-L-glutamate <=> ADP + N-Acetyl-L-glutamate 5-phosphate (R02649, EC 2.7.2.8). Catalysed by acetylglutamate kinase: argB (K0B96_01570).
* Uroporphyrinogen I <=> Coproporphyrinogen I. Uroporphyrinogen I <=> Coproporphyrinogen I + 4 CO2 (R04972, EC 4.1.1.37). Catalysed by uroporphyrinogen decarboxylase: hemE.
* Coproporphyrinogen III <=> Coproporphyrin III. Coproporphyrinogen III + 3 Oxygen <=> Coproporphyrin III + 3 Hydrogen peroxide (R04178, EC 1.3.3.15). Catalysed by protoporphyrinogen/coproporphyrinogen III oxidase: hemG.
* Heme <=> Heme O. Heme + H2O + trans,trans-Farnesyl diphosphate <=> Heme O + Diphosphate (R07411, EC 2.5.1.141). Catalysed by heme o synthase: cyoE (K0B96_05045).
* Heme O <=> Heme A. Heme O + H2O + 2 Acceptor <=> Heme A + 2 Reduced acceptor (R07412, EC 1.17.99.9). Catalysed by heme a synthase: K0B96_05050.
* 3-Phospho-D-glycerate <=> 3-Phospho-D-glyceroyl phosphate. ATP + 3-Phospho-D-glycerate <=> ADP + 3-Phospho-D-glyceroyl phosphate (R01512, EC 2.7.2.3). Catalysed by phosphoglycerate kinase: pgk (K0B96_04385).
* 3-Phospho-D-glycerate <=> 3-Phosphonooxypyruvate. 3-Phospho-D-glycerate + NAD+ <=> 3-Phosphonooxypyruvate + NADH + H+ (R01513, EC 1.1.1.95). Catalysed by D-3-phosphoglycerate dehydrogenase / 2-oxoglutarate reductase: serA (K0B96_08025), K0B96_14755, K0B96_15495.
* L-Serine <=> Pyruvate. L-Serine <=> Pyruvate + Ammonia (R00220, EC 4.3.1.19). Catalysed by threonine dehydratase: K0B96_00570, K0B96_11815, ilvA (K0B96_17155).
* L-Serine <=> O-Phospho-L-serine. O-Phospho-L-serine + H2O <=> L-Serine + Orthophosphate (R00582, EC 3.1.3.3). Catalysed by phosphoserine phosphatase: K0B96_07925.
* L-Cystathionine <=> L-Cysteine. L-Cystathionine + H2O <=> L-Cysteine + Ammonia + 2-Oxobutanoate (R01001, EC 4.4.1.1). Catalysed by cystathionine gamma-lyase / homocysteine desulfhydrase: K0B96_16580.
* L-Cystathionine <=> L-Homocysteine. L-Cystathionine + H2O <=> L-Homocysteine + Ammonia + Pyruvate (R01286, EC 4.4.1.13). Catalysed by cysteine-S-conjugate beta-lyase: K0B96_15165.
* L-Homocysteine <=> L-Methionine. 5-Methyltetrahydrofolate + L-Homocysteine <=> Tetrahydrofolate + L-Methionine (R00946, EC 2.1.1.13). Catalysed by 5-methyltetrahydrofolate--homocysteine methyltransferase: metH (K0B96_02380); methionine synthase / methylenetetrahydrofolate reductase (NADH): K0B96_08575.
* 2-(2'-Methylthio)ethylmalic acid <=> 3-(2'-Methylthio)ethylmalic acid (R08620, EC 4.2.1.170). Catalysed by 3-isopropylmalate/(R)-2-methylmalate dehydratase large subunit: leuC.
* 2-Oxo-5-methylthiopentanoic acid <=> Homomethionine. 2-Oxo-5-methylthiopentanoic acid + L-Amino acid <=> Homomethionine + 2-Oxo acid (R08622, EC 2.6.1.-). Catalysed by branched-chain amino acid aminotransferase: K0B96_07220, ilvE.
* L-Homocysteine <=> L-Methionine. 5-Methyltetrahydropteroyltri-L-glutamate + L-Homocysteine <=> Tetrahydropteroyltri-L-glutamate + L-Methionine (R04405, EC 2.1.1.14). Catalysed by 5-methyltetrahydropteroyltriglutamate--homocysteine methyltransferase: K0B96_13470.
* D-Glycerate <=> 2-Phospho-D-glycerate. D-Glycerate + ATP <=> 2-Phospho-D-glycerate + ADP (R08572, EC 2.7.1.165). Catalysed by glycerate 2-kinase: K0B96_12140.
* 2-Phospho-D-glycerate <=> Phosphoenolpyruvate. 2-Phospho-D-glycerate <=> Phosphoenolpyruvate + H2O (R00658, EC 4.2.1.11). Catalysed by enolase 1/2/3: eno (K0B96_06255).
* 2-Phospho-D-glycerate <=> 3-Phospho-D-glycerate (R01518, EC 5.4.2.12). Catalysed by 2,3-bisphosphoglycerate-independent phosphoglycerate mutase: gpmI (K0B96_12675).
* Ammonia <=> L-Glutamine. L-Glutamine + H2O <=> L-Glutamate + Ammonia (R00256, EC 6.3.5.5). Catalysed by carbamoyl-phosphate synthase large subunit: K0B96_09215, carB; carbamoyl-phosphate synthase small subunit: carA.
* L-Proline <=> (S)-1-Pyrroline-5-carboxylate. L-Proline + NAD+ <=> (S)-1-Pyrroline-5-carboxylate + NADH + H+ (R01248, EC 1.5.1.2). Catalysed by pyrroline-5-carboxylate reductase: proC (K0B96_04085).
* L-Proline <=> (S)-1-Pyrroline-5-carboxylate. L-Proline + NADP+ <=> (S)-1-Pyrroline-5-carboxylate + NADPH + H+ (R01251, EC 1.5.1.2). Catalysed by pyrroline-5-carboxylate reductase: proC.
* L-Proline <=> (S)-1-Pyrroline-5-carboxylate. L-Proline + Quinone <=> (S)-1-Pyrroline-5-carboxylate + Hydroquinone (R01253, EC 1.5.5.2). Catalysed by RHH-type transcriptional regulator, proline utilization regulon repressor / proline dehydrogenase / delta 1-pyrroline-5-carboxylate dehydrogenase: K0B96_02180.
* ATP + Glycerol <=> ADP + sn-Glycerol 3-phosphate (R00847, EC 2.7.1.30). Catalysed by glycerol kinase: glpK (K0B96_02440).
* Links D-Glyceraldehyde and D-Glycerate. D-Glyceraldehyde + NAD+ + H2O <=> D-Glycerate + NADH + H+ (R01752, EC 1.2.1.3). Catalysed by aldehyde dehydrogenase (NAD+): K0B96_02660.
* CDP-diacylglycerol <=> Phosphatidylserine. CDP-diacylglycerol + L-Serine <=> CMP + Phosphatidylserine (R01800, EC 2.7.8.8). Catalysed by CDP-diacylglycerol---serine O-phosphatidyltransferase: pssA (K0B96_17165).
* Phosphatidylserine <=> Phosphatidylethanolamine. Phosphatidylserine <=> Phosphatidylethanolamine + CO2 (R02055, EC 4.1.1.65). Catalysed by phosphatidylserine decarboxylase: asd (K0B96_02885).
* Phosphatidate <=> CDP-diacylglycerol. CTP + Phosphatidate <=> Diphosphate + CDP-diacylglycerol (R01799, EC 2.7.7.41). Catalysed by phosphatidate cytidylyltransferase: K0B96_09555.
* Phosphatidate <=> 1-Acyl-sn-glycerol 3-phosphate. Phosphatidate + CoA <=> 1-Acyl-sn-glycerol 3-phosphate + Acyl-CoA (R02241, EC 2.3.1.51). Catalysed by 1-acyl-sn-glycerol-3-phosphate acyltransferase: K0B96_12850.
* ADP <=> ATP. ATP + NDP <=> ADP + Nucleoside triphosphate (R00331, EC 2.7.4.6). Catalysed by nucleoside-diphosphate kinase: ndk (K0B96_08935).
* L-Glutamate 5-semialdehyde <=> L-Glutamyl 5-phosphate. L-Glutamate 5-semialdehyde + Orthophosphate + NADP+ <=> L-Glutamyl 5-phosphate + NADPH + H+ (R03313, EC 1.2.1.41). Catalysed by glutamate-5-semialdehyde dehydrogenase: K0B96_05385.
* N-Acetyl-L-glutamate 5-semialdehyde <=> N-Acetyl-L-glutamate 5-phosphate. N-Acetyl-L-glutamate 5-semialdehyde + Orthophosphate + NADP+ <=> N-Acetyl-L-glutamate 5-phosphate + NADPH + H+ (R03443, EC 1.2.1.38). Catalysed by N-acetyl-gamma-glutamyl-phosphate reductase: argC (K0B96_01555).
* sn-Glycerol 3-phosphate <=> Glycerone phosphate. sn-Glycerol 3-phosphate + NAD+ <=> Glycerone phosphate + NADH + H+ (R00842, EC 1.1.1.94). Catalysed by glycerol-3-phosphate dehydrogenase (NAD(P)+): K0B96_01380.
* sn-Glycerol 3-phosphate <=> Glycerone phosphate. sn-Glycerol 3-phosphate + NADP+ <=> Glycerone phosphate + NADPH + H+ (R00844, EC 1.1.1.94). Catalysed by glycerol-3-phosphate dehydrogenase (NAD(P)+): K0B96_01380.
* sn-Glycerol 3-phosphate <=> 1-Acyl-sn-glycerol 3-phosphate. Acyl phosphate + sn-Glycerol 3-phosphate <=> 1-Acyl-sn-glycerol 3-phosphate + Orthophosphate (R12241, EC 2.3.1.275). Catalysed by acyl phosphate:glycerol-3-phosphate acyltransferase: plsY (K0B96_08030).
* D-Ribulose 5-phosphate <=> D-Xylulose 5-phosphate (R01529, EC 5.1.3.1). Catalysed by ribulose-phosphate 3-epimerase: rpe (K0B96_06045).
* 2-Polyprenyl-6-methoxy-1,4-benzoquinone <=> 2-Polyprenyl-3-methyl-6-methoxy-1,4-benzoquinone. 2-Polyprenyl-6-methoxy-1,4-benzoquinone + S-Adenosyl-L-methionine <=> 2-Polyprenyl-3-methyl-6-methoxy-1,4-benzoquinone + S-Adenosyl-L-homocysteine (R08774). Catalysed by demethylmenaquinone methyltransferase / 2-methoxy-6-polyprenyl-1,4-benzoquinol methylase: ubiE.
* D-Fructose 6-phosphate <=> D-Fructose 1,6-bisphosphate. ATP + D-Fructose 6-phosphate <=> ADP + D-Fructose 1,6-bisphosphate (R00756, EC 2.7.1.11). Catalysed by ATP-dependent phosphofructokinase / diphosphate-dependent phosphofructokinase: K0B96_00080, K0B96_09880.
* D-Fructose 1,6-bisphosphate <=> Glycerone phosphate + D-Glyceraldehyde 3-phosphate (R01068, EC 4.1.2.13). Catalysed by fructose-bisphosphate aldolase, class I: K0B96_16350; fructose-bisphosphate aldolase, class II: K0B96_09665.
* D-Glyceraldehyde 3-phosphate <=> Glycerone phosphate (R01015, EC 5.3.1.1). Catalysed by triosephosphate isomerase (TIM): tpiA (K0B96_04390).
* D-Glyceraldehyde 3-phosphate <=> 3-Phospho-D-glyceroyl phosphate. D-Glyceraldehyde 3-phosphate + Orthophosphate + NAD+ <=> 3-Phospho-D-glyceroyl phosphate + NADH + H+ (R01061, EC 1.2.1.12). Catalysed by glyceraldehyde 3-phosphate dehydrogenase (phosphorylating): gap (K0B96_04380).
* D-Glyceraldehyde 3-phosphate + D-Fructose 6-phosphate <=> D-Erythrose 4-phosphate + D-Xylulose 5-phosphate. D-Fructose 6-phosphate + D-Glyceraldehyde 3-phosphate <=> D-Erythrose 4-phosphate + D-Xylulose 5-phosphate (R01067, EC 2.2.1.1). Catalysed by transketolase: tkt (K0B96_06000).
* D-Glyceraldehyde 3-phosphate + Sedoheptulose 7-phosphate <=> D-Xylulose 5-phosphate + D-Ribose 5-phosphate. Sedoheptulose 7-phosphate + D-Glyceraldehyde 3-phosphate <=> D-Ribose 5-phosphate + D-Xylulose 5-phosphate (R01641, EC 2.2.1.1). Catalysed by transketolase: tkt.
* D-Ribose 5-phosphate <=> 5-Phospho-alpha-D-ribose 1-diphosphate. ATP + D-Ribose 5-phosphate <=> AMP + 5-Phospho-alpha-D-ribose 1-diphosphate (R01049, EC 2.7.6.1). Catalysed by ribose-phosphate pyrophosphokinase: K0B96_13720.
* D-Ribose 5-phosphate <=> D-Ribulose 5-phosphate (R01056, EC 5.3.1.6). Catalysed by ribose 5-phosphate isomerase B: rpiB (K0B96_10655).
* D-Glyceraldehyde 3-phosphate + Sedoheptulose 7-phosphate <=> D-Erythrose 4-phosphate + D-Fructose 6-phosphate. Sedoheptulose 7-phosphate + D-Glyceraldehyde 3-phosphate <=> D-Erythrose 4-phosphate + D-Fructose 6-phosphate (R08575, EC 2.2.1.2). Catalysed by transaldolase: tal (K0B96_01520).
* D-Fructose 6-phosphate <=> D-Fructose 1,6-bisphosphate. Diphosphate + D-Fructose 6-phosphate <=> Orthophosphate + D-Fructose 1,6-bisphosphate (R00764, EC 2.7.1.90). Catalysed by ATP-dependent phosphofructokinase / diphosphate-dependent phosphofructokinase: K0B96_00080, K0B96_09880.
* 2-Oxoadipate <=> Glutaryl-CoA. 2-Oxoadipate + CoA + NAD+ <=> Glutaryl-CoA + CO2 + NADH + H+ (R01933, EC 1.2.1.-). Catalysed by dihydrolipoyl dehydrogenase: lpdA; 2-oxoglutarate dehydrogenase E2 component (dihydrolipoamide succinyltransferase): odhB.
* Deacetylcephalosporin C <=> Cephalosporin C. Cephalosporin C + H2O <=> Deacetylcephalosporin C + Acetate (R03062, EC 3.1.1.41). Catalysed by cephalosporin-C deacetylase: K0B96_09155.
* Indole <=> L-Tryptophan. L-Serine + Indole <=> L-Tryptophan + H2O (R00674, EC 4.2.1.20). Catalysed by tryptophan synthase alpha chain: trpA; tryptophan synthase beta chain: trpB.
* meso-2,6-Diaminoheptanedioate <=> L-2-Amino-6-oxoheptanedioate. meso-2,6-Diaminoheptanedioate + NADP+ + H2O <=> L-2-Amino-6-oxoheptanedioate + Ammonia + NADPH + H+ (R02755, EC 1.4.1.16). Catalysed by diaminopimelate dehydrogenase: K0B96_00385.
* L-Arginine <=> Agmatine. L-Arginine <=> Agmatine + CO2 (R00566, EC 4.1.1.19). Catalysed by arginine decarboxylase: speA (K0B96_07405).
* Agmatine <=> N-Carbamoylputrescine. Agmatine + H2O <=> N-Carbamoylputrescine + Ammonia (R01416, EC 3.5.3.12). Catalysed by agmatine deiminase: K0B96_05535.
* Isocitrate <=> Oxalosuccinate. Isocitrate + NADP+ <=> Oxalosuccinate + NADPH + H+ (R01899, EC 1.1.1.42). Catalysed by isocitrate dehydrogenase: K0B96_05665.
* Oxalosuccinate <=> 2-Oxoglutarate. Oxalosuccinate <=> 2-Oxoglutarate + CO2 (R00268, EC 1.1.1.42). Catalysed by isocitrate dehydrogenase: K0B96_05665.
* (S)-Malate <=> Fumarate. (S)-Malate <=> Fumarate + H2O (R01082, EC 4.2.1.2). Catalysed by fumarate hydratase, class I: K0B96_12400; fumarate hydratase, class II: K0B96_02850.
* D-Glucose 1-phosphate <=> alpha-D-Glucose 6-phosphate (R00959, EC 5.4.2.2). Catalysed by phosphoglucomutase: pgm (K0B96_02870), K0B96_09520.
* alpha-D-Glucose 6-phosphate <=> beta-D-Glucose 6-phosphate (R02739, EC 5.3.1.9). Catalysed by glucose-6-phosphate isomerase: K0B96_08070.
* beta-D-Glucose 6-phosphate <=> D-Glucono-1,5-lactone 6-phosphate. beta-D-Glucose 6-phosphate + NADP+ <=> D-Glucono-1,5-lactone 6-phosphate + NADPH + H+ (R02736, EC 1.1.1.363, 1.1.1.49). Catalysed by glucose-6-phosphate 1-dehydrogenase: zwf (K0B96_09040), zwf (K0B96_16340).
* D-Glucono-1,5-lactone 6-phosphate <=> 6-Phospho-D-gluconate. D-Glucono-1,5-lactone 6-phosphate + H2O <=> 6-Phospho-D-gluconate (R02035, EC 3.1.1.31). Catalysed by 6-phosphogluconolactonase: K0B96_06325.
* 6-Phospho-D-gluconate <=> D-Ribulose 5-phosphate. 6-Phospho-D-gluconate + NADP+ <=> D-Ribulose 5-phosphate + CO2 + NADPH + H+ (R01528, EC 1.1.1.44). Catalysed by 6-phosphogluconate dehydrogenase: gndA (K0B96_00310), gnd (K0B96_16335).
* 6-Phospho-D-gluconate <=> D-Ribulose 5-phosphate. 6-Phospho-D-gluconate + NAD+ <=> D-Ribulose 5-phosphate + CO2 + NADH + H+ (R10221, EC 1.1.1.343). Catalysed by 6-phosphogluconate dehydrogenase: gndA, gnd.
* beta-D-Glucose 6-phosphate <=> D-Glucono-1,5-lactone 6-phosphate. beta-D-Glucose 6-phosphate + NAD+ <=> D-Glucono-1,5-lactone 6-phosphate + NADH + H+ (R10907, EC 1.1.1.363). Catalysed by glucose-6-phosphate 1-dehydrogenase: zwf.
* alpha-D-Glucose 6-phosphate <=> beta-D-Fructose 6-phosphate (R02740, EC 5.3.1.9). Catalysed by glucose-6-phosphate isomerase: K0B96_08070.
* alpha-D-Glucose 6-phosphate <=> D-Fructose 6-phosphate (R13199, EC 5.3.1.9). Catalysed by glucose-6-phosphate isomerase: K0B96_08070.
* D-Glucose 1-phosphate <=> D-Glucose 6-phosphate (R08639, EC 5.4.2.2). Catalysed by phosphoglucomutase: pgm, K0B96_09520.
* D-Glucose 6-phosphate <=> D-Glucose. ATP + D-Glucose <=> ADP + D-Glucose 6-phosphate (R00299, EC 2.7.1.2). Catalysed by glucokinase: K0B96_03340.
* D-Gluconic acid <=> 6-Phospho-D-gluconate. ATP + D-Gluconic acid <=> ADP + 6-Phospho-D-gluconate (R01737, EC 2.7.1.12). Catalysed by gluconokinase: K0B96_15245.
* D-Glucose 6-phosphate <=> D-Fructose 6-phosphate (R00771, EC 5.3.1.9). Catalysed by glucose-6-phosphate isomerase: K0B96_08070.
* 1D-myo-Inositol 3-phosphate <=> myo-Inositol. 1D-myo-Inositol 3-phosphate + H2O <=> myo-Inositol + Orthophosphate (R01187, EC 3.1.3.25). Catalysed by myo-inositol-1(or 4)-monophosphatase: K0B96_08300.
* myo-Inositol <=> 2,4,6/3,5-Pentahydroxycyclohexanone. myo-Inositol + NAD+ <=> 2,4,6/3,5-Pentahydroxycyclohexanone + NADH + H+ (R01183, EC 1.1.1.18). Catalysed by myo-inositol 2-dehydrogenase / D-chiro-inositol 1-dehydrogenase: K0B96_06790.
* Starch <=> D-Glucose 1-phosphate. Starch + Orthophosphate <=> Amylose + D-Glucose 1-phosphate (R02111, EC 2.4.1.1). Catalysed by glycogen phosphorylase: K0B96_13895; 4-alpha-glucanotransferase: malQ (K0B96_08390); pullulanase: K0B96_12200.
* alpha,alpha-Trehalose <=> D-Glucose. alpha,alpha-Trehalose + H2O <=> 2 D-Glucose (R00010, EC 3.2.1.28). Catalysed by alpha,alpha-trehalase: K0B96_14335.
* L-Homoserine <=> O-Succinyl-L-homoserine. Succinyl-CoA + L-Homoserine <=> CoA + O-Succinyl-L-homoserine (R01777, EC 2.3.1.46). Catalysed by homoserine O-acetyltransferase/O-succinyltransferase: K0B96_01100.
* O-Succinyl-L-homoserine <=> Succinate + L-Cystathionine. O-Succinyl-L-homoserine + L-Cysteine <=> L-Cystathionine + Succinate (R03260, EC 2.5.1.48). Catalysed by cystathionine gamma-synthase: K0B96_02290, K0B96_15390.
* Succinate <=> Succinyl-CoA. ATP + Succinate + CoA <=> ADP + Orthophosphate + Succinyl-CoA (R00405, EC 6.2.1.5). Catalysed by succinyl-CoA synthetase alpha subunit: sucD (K0B96_11225); succinyl-CoA synthetase beta subunit: sucC (K0B96_11220).
* Succinate <=> Fumarate. Quinone + Succinate <=> Hydroquinone + Fumarate (R02164, EC 1.3.5.1). Catalysed by succinate dehydrogenase flavoprotein subunit: K0B96_01350; succinate dehydrogenase iron-sulfur subunit: K0B96_01355; succinate dehydrogenase cytochrome b subunit: K0B96_01345.
* L-Threonine <=> Glycine. L-Threonine <=> Glycine + Acetaldehyde (R00751, EC 4.1.2.48). Catalysed by threonine aldolase: K0B96_04790.
* L-Threonine <=> 2-Oxobutanoate. L-Threonine <=> 2-Oxobutanoate + Ammonia (R00996, EC 4.3.1.19). Catalysed by threonine dehydratase: K0B96_00570, K0B96_11815, ilvA.
* Penicillin <=> 6-Aminopenicillanate. Penicillin + H2O <=> Carboxylate + 6-Aminopenicillanate (R02170, EC 3.5.1.11). Catalysed by penicillin G amidase: K0B96_15250.
* Fe-coproporphyrin III <=> Coproporphyrin III. Fe-coproporphyrin III + 2 H+ <=> Coproporphyrin III + Fe2+ (R11329, EC 4.99.1.9). Catalysed by protoporphyrin/coproporphyrin ferrochelatase: hemH.
* Aminofructose 6-phosphate <=> Iminoerythrose 4-phosphate. Aminofructose 6-phosphate + D-Ribose 5-phosphate <=> Iminoerythrose 4-phosphate + Sedoheptulose 7-phosphate (R06590, EC 2.2.1.1). Catalysed by transketolase: tkt.
* AMP <=> ADP. ATP + AMP <=> 2 ADP (R00127, EC 2.7.4.3). Catalysed by adenylate kinase: K0B96_01985.
* IMP <=> 1-(5'-Phosphoribosyl)-5-formamido-4-imidazolecarboxamide. IMP + H2O <=> 1-(5'-Phosphoribosyl)-5-formamido-4-imidazolecarboxamide (R01127, EC 3.5.4.10). Catalysed by phosphoribosylaminoimidazolecarboxamide formyltransferase / IMP cyclohydrolase: purH (K0B96_08315).
* IMP <=> Xanthosine 5'-phosphate. IMP + NAD+ + H2O <=> Xanthosine 5'-phosphate + NADH + H+ (R01130, EC 1.1.1.205). Catalysed by IMP dehydrogenase: K0B96_06385.
* Xanthosine 5'-phosphate <=> Xanthine. Xanthosine 5'-phosphate + Diphosphate <=> Xanthine + 5-Phospho-alpha-D-ribose 1-diphosphate (R02142, EC 2.4.2.8). Catalysed by hypoxanthine phosphoribosyltransferase: hpt (K0B96_06030).
* Xanthosine 5'-phosphate <=> Xanthosine. Xanthosine 5'-phosphate + H2O <=> Xanthosine + Orthophosphate (R02719, EC 3.1.3.5). Catalysed by 5'/3'-nucleotidase: surE (K0B96_11040).
* Xanthosine <=> Xanthine. Xanthosine + Orthophosphate <=> Xanthine + alpha-D-Ribose 1-phosphate (R02297, EC 2.4.2.1). Catalysed by purine-nucleoside phosphorylase: K0B96_05225; purine/pyrimidine-nucleoside phosphorylase: K0B96_00090.
* L-Asparagine <=> L-Aspartate. L-Asparagine + H2O <=> L-Aspartate + Ammonia (R00485, EC 3.5.1.1). Catalysed by L-asparaginase: K0B96_00115.
* Sulfate <=> Adenylyl sulfate. ATP + Sulfate <=> Diphosphate + Adenylyl sulfate (R00529, EC 2.7.7.4). Catalysed by sulfate adenylyltransferase subunit 1: K0B96_12045; sulfate adenylyltransferase subunit 2: cysD (K0B96_12040).
* L-Asparagine <=> L-Aspartate. ATP + L-Aspartate + L-Glutamine + H2O <=> AMP + Diphosphate + L-Asparagine + L-Glutamate (R00578, EC 6.3.5.4). Catalysed by asparagine synthase (glutamine-hydrolysing): asnB (K0B96_07820).
* N-Acetylornithine <=> L-Ornithine. N-Acetylornithine + H2O <=> Acetate + L-Ornithine (R00669, EC 3.5.1.16). Catalysed by acetylornithine deacetylase: K0B96_11820.
* Ethanol <=> Acetaldehyde. Ethanol + NADP+ <=> Acetaldehyde + NADPH + H+ (R00746, EC 1.1.1.2). Catalysed by alcohol dehydrogenase (NADP+): K0B96_13930.
* 5-Phosphoribosylamine <=> 5-Phospho-alpha-D-ribose 1-diphosphate. 5-Phosphoribosylamine + Diphosphate + L-Glutamate <=> L-Glutamine + 5-Phospho-alpha-D-ribose 1-diphosphate + H2O (R01072, EC 2.4.2.14). Catalysed by amidophosphoribosyltransferase: K0B96_11355.
* L-Leucine <=> 4-Methyl-2-oxopentanoate. L-Leucine + 2-Oxoglutarate <=> 4-Methyl-2-oxopentanoate + L-Glutamate (R01090, EC 2.6.1.42). Catalysed by branched-chain amino acid aminotransferase: K0B96_07220, ilvE.
* Butanoyl-CoA <=> Crotonoyl-CoA. Butanoyl-CoA + NAD+ <=> Crotonoyl-CoA + NADH + H+ (R01171, EC 1.3.1.44). Catalysed by enoyl-[acyl-carrier protein] reductase / trans-2-enoyl-CoA reductase (NAD+): K0B96_10170.
* beta-D-Glucose <=> beta-D-Glucose 6-phosphate. ATP + beta-D-Glucose <=> ADP + beta-D-Glucose 6-phosphate (R01600, EC 2.7.1.2). Catalysed by glucokinase: K0B96_03340.
* beta-D-Glucose <=> beta-D-Glucose 6-phosphate. Polyphosphate + beta-D-Glucose <=> Polyphosphate + beta-D-Glucose 6-phosphate (R02187, EC 2.7.1.63). Catalysed by polyphosphate glucokinase: K0B96_01945.
* Apo-[acyl-carrier protein] <=> Acyl-carrier protein. CoA + Apo-[acyl-carrier protein] <=> Adenosine 3',5'-bisphosphate + Acyl-carrier protein (R01625, EC 2.7.8.7). Catalysed by holo-[acyl-carrier protein] synthase: acpS (K0B96_11795).
* alpha-D-Glucose <=> alpha-D-Glucose 6-phosphate. ATP + alpha-D-Glucose <=> ADP + alpha-D-Glucose 6-phosphate (R01786, EC 2.7.1.2). Catalysed by glucokinase: K0B96_03340.
* (S)-3-Hydroxybutanoyl-CoA <=> Acetoacetyl-CoA. (S)-3-Hydroxybutanoyl-CoA + NAD+ <=> Acetoacetyl-CoA + NADH + H+ (R01975, EC 1.1.1.35). Catalysed by 3-hydroxyacyl-CoA dehydrogenase / enoyl-CoA hydratase / 3-hydroxybutyryl-CoA epimerase: K0B96_02910.
* alpha-D-Glucose <=> alpha-D-Glucose 6-phosphate. Polyphosphate + alpha-D-Glucose <=> Polyphosphate + alpha-D-Glucose 6-phosphate (R02189, EC 2.7.1.63). Catalysed by polyphosphate glucokinase: K0B96_01945.
* N-Acetylornithine <=> N-Acetyl-L-glutamate 5-semialdehyde. N-Acetylornithine + 2-Oxoglutarate <=> N-Acetyl-L-glutamate 5-semialdehyde + L-Glutamate (R02283, EC 2.6.1.11). Catalysed by acetylornithine/N-succinyldiaminopimelate aminotransferase: K0B96_01575.
* Prunasin <=> Mandelonitrile. Prunasin + H2O <=> Mandelonitrile + D-Glucose (R02558, EC 3.2.1.21). Catalysed by beta-glucosidase: K0B96_09835, K0B96_10405; beta-glucosidase: K0B96_14955.
* Prunasin <=> Amygdalin. Prunasin + D-Glucose <=> Amygdalin + H2O (R02985, EC 3.2.1.21). Catalysed by beta-glucosidase: K0B96_09835, K0B96_10405; beta-glucosidase: K0B96_14955.
* (S)-3-Hydroxybutanoyl-CoA <=> Crotonoyl-CoA. (S)-3-Hydroxybutanoyl-CoA <=> Crotonoyl-CoA + H2O (R03026, EC 4.2.1.17). Catalysed by 3-hydroxyacyl-CoA dehydrogenase / enoyl-CoA hydratase / 3-hydroxybutyryl-CoA epimerase: K0B96_02910.
* 5-Phosphoribosylamine <=> 5'-Phosphoribosylglycinamide. ATP + 5-Phosphoribosylamine + Glycine <=> ADP + Orthophosphate + 5'-Phosphoribosylglycinamide (R04144, EC 6.3.4.13). Catalysed by phosphoribosylamine---glycine ligase: purD (K0B96_04770).
* 5'-Phosphoribosylglycinamide <=> 5'-Phosphoribosyl-N-formylglycinamide. 10-Formyltetrahydrofolate + 5'-Phosphoribosylglycinamide <=> Tetrahydrofolate + 5'-Phosphoribosyl-N-formylglycinamide (R04325, EC 2.1.2.2). Catalysed by phosphoribosylglycinamide formyltransferase 1: purN (K0B96_02115).
* 5'-Phosphoribosyl-N-formylglycinamide <=> 2-(Formamido)-N1-(5'-phosphoribosyl)acetamidine. ATP + 5'-Phosphoribosyl-N-formylglycinamide + L-Glutamine + H2O <=> ADP + Orthophosphate + 2-(Formamido)-N1-(5'-phosphoribosyl)acetamidine + L-Glutamate (R04463, EC 6.3.5.3). Catalysed by phosphoribosylformylglycinamidine synthase: purL (K0B96_11360).
* 2-(Formamido)-N1-(5'-phosphoribosyl)acetamidine <=> Aminoimidazole ribotide. ATP + 2-(Formamido)-N1-(5'-phosphoribosyl)acetamidine <=> ADP + Orthophosphate + Aminoimidazole ribotide (R04208, EC 6.3.3.1). Catalysed by phosphoribosylformylglycinamidine cyclo-ligase: K0B96_11350.
* Aminoimidazole ribotide <=> 5-Carboxyamino-1-(5-phospho-D-ribosyl)imidazole. ATP + Aminoimidazole ribotide + HCO3- <=> ADP + Orthophosphate + 5-Carboxyamino-1-(5-phospho-D-ribosyl)imidazole (R07404, EC 6.3.4.18). Catalysed by 5-(carboxyamino)imidazole ribonucleotide synthase: K0B96_02205.
* 5-Carboxyamino-1-(5-phospho-D-ribosyl)imidazole <=> 1-(5-Phospho-D-ribosyl)-5-amino-4-imidazolecarboxylate (R07405, EC 5.4.99.18). Catalysed by 5-(carboxyamino)imidazole ribonucleotide mutase: purE (K0B96_02200).
* 1-(5-Phospho-D-ribosyl)-5-amino-4-imidazolecarboxylate <=> 1-(5'-Phosphoribosyl)-5-amino-4-(N-succinocarboxamide)-imidazole. ATP + 1-(5-Phospho-D-ribosyl)-5-amino-4-imidazolecarboxylate + L-Aspartate <=> ADP + Orthophosphate + 1-(5'-Phosphoribosyl)-5-amino-4-(N-succinocarboxamide)-imidazole (R04591, EC 6.3.2.6). Catalysed by phosphoribosylaminoimidazole-succinocarboxamide synthase: K0B96_16610.
* 1-(5'-Phosphoribosyl)-5-amino-4-(N-succinocarboxamide)-imidazole <=> 1-(5'-Phosphoribosyl)-5-amino-4-imidazolecarboxamide. 1-(5'-Phosphoribosyl)-5-amino-4-(N-succinocarboxamide)-imidazole <=> Fumarate + 1-(5'-Phosphoribosyl)-5-amino-4-imidazolecarboxamide (R04559, EC 4.3.2.2). Catalysed by adenylosuccinate lyase: purB (K0B96_00085).
* 1-(5'-Phosphoribosyl)-5-amino-4-imidazolecarboxamide <=> 1-(5'-Phosphoribosyl)-5-formamido-4-imidazolecarboxamide. 10-Formyltetrahydrofolate + 1-(5'-Phosphoribosyl)-5-amino-4-imidazolecarboxamide <=> Tetrahydrofolate + 1-(5'-Phosphoribosyl)-5-formamido-4-imidazolecarboxamide (R04560, EC 2.1.2.3). Catalysed by phosphoribosylaminoimidazolecarboxamide formyltransferase / IMP cyclohydrolase: purH.
* (2S,3S)-3-Hydroxy-2-methylbutanoyl-CoA <=> 2-Methylacetoacetyl-CoA. (2S,3S)-3-Hydroxy-2-methylbutanoyl-CoA + NAD+ <=> 2-Methylacetoacetyl-CoA + NADH + H+ (R04203, EC 1.1.1.35). Catalysed by 3-hydroxyacyl-CoA dehydrogenase / enoyl-CoA hydratase / 3-hydroxybutyryl-CoA epimerase: K0B96_02910.
* (2S,3S)-3-Hydroxy-2-methylbutanoyl-CoA <=> 2-Methylbut-2-enoyl-CoA. (2S,3S)-3-Hydroxy-2-methylbutanoyl-CoA <=> 2-Methylbut-2-enoyl-CoA + H2O (R04204, EC 4.2.1.17). Catalysed by 3-hydroxyacyl-CoA dehydrogenase / enoyl-CoA hydratase / 3-hydroxybutyryl-CoA epimerase: K0B96_02910.
* 2-Octaprenyl-6-methoxy-1,4-benzoquinone <=> 2-Octaprenyl-3-methyl-6-methoxy-1,4-benzoquinone. 2-Octaprenyl-6-methoxy-1,4-benzoquinone + S-Adenosyl-L-methionine <=> 2-Octaprenyl-3-methyl-6-methoxy-1,4-benzoquinone + S-Adenosyl-L-homocysteine (R04990). Catalysed by demethylmenaquinone methyltransferase / 2-methoxy-6-polyprenyl-1,4-benzoquinol methylase: ubiE.
* 3-Hydroxyethylbacteriochlorophyllide a <=> Bacteriochlorophyllide a. 3-Hydroxyethylbacteriochlorophyllide a + NAD+ <=> Bacteriochlorophyllide a + NADH + H+ (R09055, EC 1.1.1.396). Catalysed by bacteriochlorophyllide a dehydrogenase: K0B96_14295.
* D-Fructose <=> D-Fructose 6-phosphate. ATP + D-Fructose <=> ADP + D-Fructose 6-phosphate (R00760, EC 2.7.1.4). Catalysed by fructokinase: K0B96_13040.
* (S)-3-Methyl-2-oxopentanoic acid + Enzyme N6-(lipoyl)lysine <=> [Dihydrolipoyllysine-residue (2-methylpropanoyl)transferase] S-(2-methylbutanoyl)dihydrolipoyllysine + CO2 (R04225, EC 1.2.4.4). Catalysed by 2-oxoisovalerate dehydrogenase E1 component: K0B96_02915.
* Enzyme N6-(dihydrolipoyl)lysine + NAD+ <=> Enzyme N6-(lipoyl)lysine + NADH + H+ (R07618, EC 1.8.1.4). Catalysed by dihydrolipoyl dehydrogenase: lpdA.

[Other genes on the map]
* ppdK (K0B96_08780): pyruvate, phosphate dikinase [K01006; EC 2.7.9.1]
* plsX (K0B96_06065): phosphate acyltransferase PlsX [K03621; EC 2.3.1.274]
* K0B96_05530: carbon-nitrogen hydrolase [K12251; EC 3.5.1.53]

[Modules complete in this genome]
* Lysine biosynthesis, DAP aminotransferase pathway, aspartate => lysine (M00527)
* Valine/isoleucine biosynthesis, pyruvate => valine / 2-oxobutanoate => isoleucine (M00019)
* Cysteine biosynthesis, serine => cysteine (M00021)
* Tryptophan biosynthesis, chorismate => tryptophan (M00023)
* Threonine biosynthesis, aspartate => homoserine => threonine (M00018)
* Heme biosynthesis, plants and bacteria, glutamate => heme (M00121)
* Leucine biosynthesis, 2-oxoisovalerate => 2-oxoisocaproate (M00432)

[Related pathways]
* Glycolysis / Gluconeogenesis; Citrate cycle (TCA cycle); Pentose phosphate pathway; Ascorbate and aldarate metabolism; Ubiquinone and other terpenoid-quinone biosynthesis; Arginine biosynthesis; Purine metabolism; Alanine, aspartate and glutamate metabolism; Glycine, serine and threonine metabolism; Monobactam biosynthesis; Cysteine and methionine metabolism; Valine, leucine and isoleucine degradation; Valine, leucine and isoleucine biosynthesis; Lysine biosynthesis; Penicillin and cephalosporin biosynthesis; Carbapenem biosynthesis; Histidine metabolism; Tryptophan metabolism; Phenylalanine, tyrosine and tryptophan biosynthesis; Novobiocin biosynthesis; Cyanoamino acid metabolism; Starch and sucrose metabolism; Streptomycin biosynthesis; Polyketide sugar unit biosynthesis; Acarbose and validamycin biosynthesis; Glycerophospholipid metabolism; Glyoxylate and dicarboxylate metabolism; Butanoate metabolism; Riboflavin metabolism; Pantothenate and CoA biosynthesis; Porphyrin metabolism; Terpenoid backbone biosynthesis; Biosynthesis of various plant secondary metabolites
